O-Antigen repeat unit biosynthesis - Bifidobacterium breve JCM 7017
KEGG pathway bbrj00542
Organism: Bifidobacterium breve JCM 7017 (Prokaryotes > Bacteria > Actinomycetota > Bifidobacterium)
The steps and any description are KEGG's general ones. This genome's genes are matched to them by orthology.
Class: Metabolism > Glycan biosynthesis and metabolism

Genes:
  B7017_1666: Undecaprenyl-phosphate alpha-N-acetylglucosaminephosphotransferase [K02851; EC 2.7.8.33, 2.7.8.35]
